One subsystem of iFap484 (opencobra/cobratoolbox), a genome-scale metabolic model of an organism or community that the file does not name: 9 reactions and 8 genes.

- Citrate_C6H8O7 <=> H2O_H2O + cis-Aconitate_C6H6O6 in the cytosol. aconitase (half-reaction A, Citrate hydro-lyase) (EC 4.2.1.3), encoded by FAEPRAA2165_02141.
- H2O_H2O + cis-Aconitate_C6H6O6 <=> Isocitrate_C6H8O7 in the cytosol. aconitase (half-reaction B, Isocitrate hydro-lyase) (EC 4.2.1.3), encoded by FAEPRAA2165_02141.
- NADP+_C21H28N7O17P3 + Isocitrate_C6H8O7 <=> CO2_CO2 + NADPH_C21H30N7O17P3 + 2-Oxoglutarate_C5H6O5 in the cytosol. isocitrate dehydrogenase (NADP) (EC 1.1.1.42), encoded by FAEPRAA2165_00670.
- H2O_H2O + Acetyl-CoA_C23H38N7O17P3S + Oxaloacetate_C4H4O5 => H+ + Citrate_C6H8O7 + Coenzyme A_C21H36N7O16P3S in the cytosol. citrate synthase (EC 2.3.3.1), encoded by FAEPRAA2165_00998.
- H2O_H2O + Fumarate_C4H4O4 <=> L-Malate_C4H6O5 in the cytosol. fumarase (EC 4.2.1.2), encoded by FAEPRAA2165_03471 and FAEPRAA2165_03472.
- Succinate_C4H6O4 + NAD+_C21H27N7O14P2 <=> H+ + NADH_C21H29N7O14P2 + Fumarate_C4H4O4 in the cytosol. succinate dehydrogenase (EC 1.3.99.1), encoded by FAEPRAA2165_02925 and FAEPRAA2165_03260 and FAEPRAA2165_03261.
- Fumarate_C4H4O4 + Menaquinol 8_C51H74O2 => Succinate_C4H6O4 + Menaquinone 8_C51H72O2 in the cytosol. fumarate reductase (EC 1.3.99.1), encoded by FAEPRAA2165_02925 and FAEPRAA2165_03260 and FAEPRAA2165_03261.
- Succinate_C4H6O4 + Ubiquinone-8_C49H74O4 => Fumarate_C4H4O4 + Ubiquinol-8_C49H76O4 in the cytosol. succinate dehydrogenase (irreversible) (EC 1.3.99.1), encoded by FAEPRAA2165_02925 and FAEPRAA2165_03260 and FAEPRAA2165_03261.
- Fumarate_C4H4O4 + 2-Demethylmenaquinol 8_C50H72O2 => Succinate_C4H6O4 + 2-Demethylmenaquinone 8_C50H70O2 in the cytosol. fumarate reductase (EC 1.3.99.1), encoded by FAEPRAA2165_02925 and FAEPRAA2165_03260 and FAEPRAA2165_03261.

Subsystem: TCA cycle I (prokaryotic)